Transport, periplasmatic in Salmonella enterica subsp enterica serovar Agona str 39 O 03 (part 2 of 2)
Subsystem of AGORA2 Salmonella enterica subsp enterica serovar Agona str 39 O 03, a genome-scale metabolic model of Salmonella enterica subsp enterica serovar Agona str 39 O 03, version 2.01. It holds 434 reactions.

reaction | equation | compartment | EC | gene rule | PMID
GLYC3Pabcpp: sn-Glycerol 3-phosphate transport via ABC system, periplasmatic | ATP [cytosol] + Glycerol 3-phosphate [periplasm] + Water [cytosol] => ADP [cytosol] + Glycerol 3-phosphate [cytosol] + proton [cytosol] + hydrogenphosphate [cytosol] | several | 3.6.3.20 | - | -
GLYC3Ptipp: glycerol-3-phosphate transport in via proton symport irreversible, periplasmatic | Glycerol 3-phosphate [periplasm] + proton [periplasm] => Glycerol 3-phosphate [cytosol] + proton [cytosol] | several | - | - | -
GLYCYStex: Gly-Cys diffusion extracellular to periplasm | Gly-Cys [extracellular space] <=> Gly-Cys [periplasm] | several | - | - | -
GLYCYSabcpp: Gly-Cys ABC transporter, periplasmatic | ATP [cytosol] + Gly-Cys [periplasm] + Water [cytosol] => ADP [cytosol] + Gly-Cys [cytosol] + proton [cytosol] + hydrogenphosphate [cytosol] | several | - | - | -
GLYCtex: Glycerol diffusion extracellular to periplasm | Glycerol [extracellular space] <=> Glycerol [periplasm] | several | - | - | -
GLYCtpp: Glycerol Transport via Channel, periplasmatic | Glycerol [cytosol] <=> Glycerol [periplasm] | several | - | - | -
GLYGLNtex: Glycyl-L-glutamine diffusion extracellular to periplasm | Glycyl-L-glutamine [extracellular space] <=> Glycyl-L-glutamine [periplasm] | several | - | - | -
GLYGLNabcpp: Glycyl-L-glutamine transport via ABC system, periplasmatic | ATP [cytosol] + Glycyl-L-glutamine [periplasm] + Water [cytosol] => ADP [cytosol] + Glycyl-L-glutamine [cytosol] + proton [cytosol] + hydrogenphosphate [cytosol] | several | - | - | -
GLYGLUtex: Glycyl-L-glutamate diffusion extracellular to periplasm | Glycyl-L-glutamate [extracellular space] <=> Glycyl-L-glutamate [periplasm] | several | - | - | -
GLYGLUabcpp: Glycyl-L-glutamate transport via ABC system, periplasmatic | ATP [cytosol] + Glycyl-L-glutamate [periplasm] + Water [cytosol] => ADP [cytosol] + Glycyl-L-glutamate [cytosol] + proton [cytosol] + hydrogenphosphate [cytosol] | several | - | - | -
GLYLEUtex: Glycylleucine diffusion extracellular to periplasm | Glycylleucine [extracellular space] <=> Glycylleucine [periplasm] | several | - | - | -
GLYLEUPEPT1tcpp: Transport of Glycylleucine by the Apical Pept1 Amino Acid Transporters, periplasmatic | Glycylleucine [periplasm] + proton [periplasm] => Glycylleucine [cytosol] + proton [cytosol] | several | - | - | -
GLYMETtex: Glycyl-L-methionine diffusion extracellular to periplasm | Glycyl-L-methionine [extracellular space] <=> Glycyl-L-methionine [periplasm] | several | - | - | -
GLYMETabcpp: Glycyl-L-methionine transport via ABC system, periplasmatic | ATP [cytosol] + Glycyl-L-methionine [periplasm] + Water [cytosol] => ADP [cytosol] + Glycyl-L-methionine [cytosol] + proton [cytosol] + hydrogenphosphate [cytosol] | several | - | - | -
GLYPHEtex: Glycylphenylalanine diffusion extracellular to periplasm | Glycylphenylalanine [extracellular space] <=> Glycylphenylalanine [periplasm] | several | - | - | -
GLYPHEabcpp: Glycyl-L-phenylalanine transport via ABC system, periplasmatic | ATP [cytosol] + Glycylphenylalanine [periplasm] + Water [cytosol] => ADP [cytosol] + Glycylphenylalanine [cytosol] + proton [cytosol] + hydrogenphosphate [cytosol] | several | - | - | -
GLYPROtex: Glycylproline diffusion extracellular to periplasm | Glycylproline [extracellular space] <=> Glycylproline [periplasm] | several | - | - | -
GLYPROabcpp: Glycyl-L-proline transport via ABC system, periplasmatic | ATP [cytosol] + Glycylproline [periplasm] + Water [cytosol] => ADP [cytosol] + Glycylproline [cytosol] + proton [cytosol] + hydrogenphosphate [cytosol] | several | - | - | -
GLYTYRtex: Glycyl-L-tyrosine diffusion extracellular to periplasm | Glycyl-L-tyrosine [extracellular space] <=> Glycyl-L-tyrosine [periplasm] | several | - | - | -
GLYTYRabcpp: Glycyl-L-tyrosine transport via ABC system, periplasmatic | ATP [cytosol] + Glycyl-L-tyrosine [periplasm] + Water [cytosol] => ADP [cytosol] + Glycyl-L-tyrosine [cytosol] + proton [cytosol] + hydrogenphosphate [cytosol] | several | - | - | -
GLYtex: Glycine diffusion extracellular to periplasm | Glycine [extracellular space] <=> Glycine [periplasm] | several | - | - | -
GLYt2rpp: Glycine Reversible Transport via Proton Symport, periplasmatic | Glycine [periplasm] + proton [periplasm] <=> Glycine [cytosol] + proton [cytosol] | several | - | - | -
GSNtex: Guanosine diffusion extracellular to periplasm | Guanosine [extracellular space] <=> Guanosine [periplasm] | several | - | - | -
GSNt2rpp: Guanosine Transport in via Proton Symport Reversible, periplasmatic | Guanosine [periplasm] + proton [periplasm] <=> Guanosine [cytosol] + proton [cytosol] | several | - | - | -
H2Otex: Water diffusion extracellular to periplasm | Water [extracellular space] <=> Water [periplasm] | several | - | - | -
H2Otpp: H2O Transport via Diffusion, periplasmatic | Water [periplasm] <=> Water [cytosol] | several | - | - | -
H2Stex: Hydrogen sulfide diffusion extracellular to periplasm | Hydrogen sulfide [extracellular space] <=> Hydrogen sulfide [periplasm] | several | - | - | -
H2Stpp: h2s transport (diffusion), periplasmatic | Hydrogen sulfide [periplasm] <=> Hydrogen sulfide [cytosol] | several | - | - | -
HDCAtex: Hexadecanoate (n-C16:0) diffusion extracellular to periplasm | Hexadecanoate (n-C16:0) [extracellular space] <=> Hexadecanoate (n-C16:0) [periplasm] | several | - | - | -
HDCAt2pp: Hexadecanoate transport via proton symport, periplasmatic | proton [periplasm] + Hexadecanoate (n-C16:0) [periplasm] => proton [cytosol] + Hexadecanoate (n-C16:0) [cytosol] | several | - | - | -
HG2abcpp: Mercury (Hg+2) ABC transporter, periplasmatic | ATP [cytosol] + Water [cytosol] + Hg2+ [cytosol] => ADP [cytosol] + proton [cytosol] + Hg2+ [periplasm] + hydrogenphosphate [cytosol] | several | - | - | -
HG2tex: Hg2+ diffusion extracellular to periplasm | Hg2+ [extracellular space] <=> Hg2+ [periplasm] | several | - | - | -
HIS_Ltex: L-histidine diffusion extracellular to periplasm | L-histidine [extracellular space] <=> L-histidine [periplasm] | several | - | - | -
HISabcpp: L-histidine transport via ABC system, periplasmatic | ATP [cytosol] + Water [cytosol] + L-histidine [periplasm] => ADP [cytosol] + proton [cytosol] + L-histidine [cytosol] + hydrogenphosphate [cytosol] | several | 3.6.3.21 | - | -
HISt2rpp: L-histidine reversible transport via proton symport, periplasmatic | proton [periplasm] + L-histidine [periplasm] <=> proton [cytosol] + L-histidine [cytosol] | several | - | - | -
HXANtex: Hypoxanthine diffusion extracellular to periplasm | Hypoxanthine [extracellular space] <=> Hypoxanthine [periplasm] | several | - | - | -
HYXNtipp: Hypoxanthine transport irreversible, periplasmatic | Hypoxanthine [periplasm] => Hypoxanthine [cytosol] | several | - | - | -
Htex: proton diffusion extracellular to periplasm | proton [extracellular space] <=> proton [periplasm] | several | - | - | -
IDON_Ltex: L-Idonate diffusion extracellular to periplasm | L-Idonate [extracellular space] <=> L-Idonate [periplasm] | several | - | - | -
IDONt2rpp: L-idonate transport via proton symport, reversible, periplasmatic | proton [periplasm] + L-Idonate [periplasm] <=> proton [cytosol] + L-Idonate [cytosol] | several | 3.6.3 | - | -
ILE_Ltex: L-isoleucine diffusion extracellular to periplasm | L-isoleucine [extracellular space] <=> L-isoleucine [periplasm] | several | - | - | -
ILEabcpp: L-isoleucine transport via ABC system, periplasmatic | ATP [cytosol] + Water [cytosol] + L-isoleucine [periplasm] => ADP [cytosol] + proton [cytosol] + L-isoleucine [cytosol] + hydrogenphosphate [cytosol] | several | - | - | -
ILEt2rpp: L-isoleucine reversible transport via proton symport, periplasmatic | proton [periplasm] + L-isoleucine [periplasm] <=> proton [cytosol] + L-isoleucine [cytosol] | several | - | - | -
INOSTtex: myo-inositol diffusion extracellular to periplasm | myo-inositol [extracellular space] <=> myo-inositol [periplasm] | several | - | - | -
INSTt2rpp: Transport of Inositol via Proton Symport, periplasmatic | proton [periplasm] + myo-inositol [periplasm] <=> proton [cytosol] + myo-inositol [cytosol] | several | - | - | -
INStex: Inosine diffusion extracellular to periplasm | Inosine [extracellular space] <=> Inosine [periplasm] | several | - | - | -
INSt2pp: Inosine Transport in via Proton Symport, Reversible, periplasmatic | proton [periplasm] + Inosine [periplasm] <=> proton [cytosol] + Inosine [cytosol] | several | - | - | -
ISNZDtex: Isoniazid diffusion extracellular to periplasm | Isoniazid [extracellular space] <=> Isoniazid [periplasm] | several | - | - | -
ISNZDppp: Isoniazid permease, periplasmatic | Isoniazid [periplasm] <=> Isoniazid [cytosol] | several | - | - | -
Ktex: potassium diffusion extracellular to periplasm | potassium [extracellular space] <=> potassium [periplasm] | several | - | - | -
Kt1rpp: potassium transport via uniport reversible (facilitated diffusion), periplasmatic | potassium [periplasm] <=> potassium [cytosol] | several | - | - | -
Kt3pp: potassium proton antiporter irreversible, periplasmatic | proton [periplasm] + potassium [cytosol] => proton [cytosol] + potassium [periplasm] | several | - | - | -
LAC_Dtex: D-lactate diffusion extracellular to periplasm | D-lactate [extracellular space] <=> D-lactate [periplasm] | several | - | - | -
D_LACt2pp: D-Lactate Transport via Proton Symport, periplasmatic | proton [periplasm] + D-lactate [periplasm] <=> proton [cytosol] + D-lactate [cytosol] | several | - | - | -
LAC_Ltex: L-lactate diffusion extracellular to periplasm | L-lactate [extracellular space] <=> L-lactate [periplasm] | several | - | - | -
L_LACt2rpp: L-Lactate Reversible Transport via Proton Symport, periplasmatic | proton [periplasm] + L-lactate [periplasm] <=> proton [cytosol] + L-lactate [cytosol] | several | - | - | -
LEU_Ltex: L-leucine diffusion extracellular to periplasm | L-leucine [extracellular space] <=> L-leucine [periplasm] | several | - | - | -
LEUabcpp: L-leucine transport via ABC system, periplasmatic | ATP [cytosol] + Water [cytosol] + L-leucine [periplasm] => ADP [cytosol] + proton [cytosol] + L-leucine [cytosol] + hydrogenphosphate [cytosol] | several | - | - | -
LEUt2rpp: L-leucine reversible transport via proton symport, periplasmatic | proton [periplasm] + L-leucine [periplasm] <=> proton [cytosol] + L-leucine [cytosol] | several | - | - | -
M01989tex: Glycodeoxycholic Acid diffusion extracellular to periplasm | Glycodeoxycholic Acid [extracellular space] <=> Glycodeoxycholic Acid [periplasm] | several | - | - | -
MALTHXtex: Maltohexaose diffusion extracellular to periplasm | Maltohexaose [extracellular space] <=> Maltohexaose [periplasm] | several | - | - | -
MALTHXabcpp: maltohexaose transport via ABC system, periplasmatic | ATP [cytosol] + Water [cytosol] + Maltohexaose [periplasm] => ADP [cytosol] + proton [cytosol] + Maltohexaose [cytosol] + hydrogenphosphate [cytosol] | several | - | - | -
MALTTRtex: maltotriose diffusion extracellular to periplasm | maltotriose [extracellular space] <=> maltotriose [periplasm] | several | - | - | -
MALTTRabcpp: Maltotriose transport via ABC system, periplasmatic | ATP [cytosol] + Water [cytosol] + maltotriose [periplasm] => ADP [cytosol] + proton [cytosol] + maltotriose [cytosol] + hydrogenphosphate [cytosol] | several | 3.6.3 | - | -
MALTtex: Maltose diffusion extracellular to periplasm | Maltose [extracellular space] <=> Maltose [periplasm] | several | - | - | -
MALTabcpp: maltose transport via ABC system, periplasmatic | ATP [cytosol] + Water [cytosol] + Maltose [periplasm] => ADP [cytosol] + proton [cytosol] + Maltose [cytosol] + hydrogenphosphate [cytosol] | several | 3.6.3.19 | - | -
MALTptspp: maltose transport via PEP:Pyr PTS, periplasmatic | Maltose [periplasm] + Phosphoenolpyruvate [cytosol] => Maltose 6-phosphate [cytosol] + Pyruvate [cytosol] | several | - | - | -
MAL_Ltex: (S)-malate(2-) diffusion extracellular to periplasm | L-malate [extracellular space] <=> L-malate [periplasm] | several | - | - | -
MALNAtpp: na1[c]/malate symporter, periplasmatic | L-malate [periplasm] + Sodium [periplasm] <=> L-malate [cytosol] + Sodium [cytosol] | several | - | - | -
MALt2rpp: L-malate reversible transport via proton symport, periplasmatic | proton [periplasm] + L-malate [periplasm] <=> proton [cytosol] + L-malate [cytosol] | several | - | - | -
MALt2_2pp: Malate transport via proton symport (2 H), periplasmatic | 2 proton [periplasm] + L-malate [periplasm] => 2 proton [cytosol] + L-malate [cytosol] | several | - | - | -
MAN6Ptex: D-Mannose 6-phosphate diffusion extracellular to periplasm | D-Mannose 6-phosphate [extracellular space] <=> D-Mannose 6-phosphate [periplasm] | several | - | - | -
MAN6Pt6_2pp: Mannose-6-phosphate transport via phosphate antiport, periplasmatic | D-Mannose 6-phosphate [periplasm] + 2 hydrogenphosphate [cytosol] => D-Mannose 6-phosphate [cytosol] + 2 hydrogenphosphate [periplasm] | several | - | - | -
MANTRtex: mannotriose (beta-1,4) diffusion extracellular to periplasm | mannotriose (beta-1,4) [extracellular space] <=> mannotriose (beta-1,4) [periplasm] | several | - | - | -
MANTRabcpp: mannotriose transport via ABC transporter, periplasmatic | ATP [cytosol] + Water [cytosol] + mannotriose (beta-1,4) [periplasm] => ADP [cytosol] + proton [cytosol] + mannotriose (beta-1,4) [cytosol] + hydrogenphosphate [cytosol] | several | - | - | -
MANtex: D-Mannose diffusion extracellular to periplasm | D-Mannose [extracellular space] <=> D-Mannose [periplasm] | several | - | - | -
MANabcpp: mannose transport via ABC transporter, periplasmatic | ATP [cytosol] + Water [cytosol] + D-Mannose [periplasm] => ADP [cytosol] + proton [cytosol] + D-Mannose [cytosol] + hydrogenphosphate [cytosol] | several | - | - | -
MANptspp: D-mannose transport via PEP:Pyr PTS, periplasmatic | D-Mannose [periplasm] + Phosphoenolpyruvate [cytosol] => D-Mannose 6-phosphate [cytosol] + Pyruvate [cytosol] | several | - | - | -
MELIBtex: Melibiose diffusion extracellular to periplasm | Melibiose [extracellular space] <=> Melibiose [periplasm] | several | - | - | -
MELIBabcpp: melibiose transport via ABC system (import), periplasmatic | ATP [cytosol] + Water [cytosol] + Melibiose [periplasm] => ADP [cytosol] + proton [cytosol] + Melibiose [cytosol] + hydrogenphosphate [cytosol] | several | - | - | -
MELIBt2rpp: Melibiose transport in via symport, reversible, periplasmatic | proton [periplasm] + Melibiose [periplasm] <=> proton [cytosol] + Melibiose [cytosol] | several | - | - | -
MEOHtex: methanol diffusion extracellular to periplasm | methanol [extracellular space] <=> methanol [periplasm] | several | - | - | -
MEOHt2pp: Methanol Diffusion, periplasmatic | methanol [periplasm] <=> methanol [cytosol] | several | - | - | -
METALAtex: L-methionyl-L-alanine diffusion extracellular to periplasm | L-methionyl-L-alanine [extracellular space] <=> L-methionyl-L-alanine [periplasm] | several | - | - | -
METALAabcpp: L-methionyl-L-alanine transport via ABC system, periplasmatic | ATP [cytosol] + Water [cytosol] + L-methionyl-L-alanine [periplasm] => ADP [cytosol] + proton [cytosol] + L-methionyl-L-alanine [cytosol] + hydrogenphosphate [cytosol] | several | - | - | -
METSOX_R_Ltex: L-methionine-R-sulfoxide diffusion extracellular to periplasm | L-methionine-R-sulfoxide [extracellular space] <=> L-methionine-R-sulfoxide [periplasm] | several | - | - | -
METSOX2abcpp: L-methionine R-oxide transport via ABC system, periplasmatic | ATP [cytosol] + Water [cytosol] + L-methionine-R-sulfoxide [periplasm] => ADP [cytosol] + proton [cytosol] + L-methionine-R-sulfoxide [cytosol] + hydrogenphosphate [cytosol] | several | - | - | -
METSOX_S_Ltex: L-Methionine Sulfoxide diffusion extracellular to periplasm | L-Methionine Sulfoxide [extracellular space] <=> L-Methionine Sulfoxide [periplasm] | several | - | - | -
METSOX1abcpp: L-methionine S-oxide transport via ABC system, periplasmatic | ATP [cytosol] + Water [cytosol] + L-Methionine Sulfoxide [periplasm] => ADP [cytosol] + proton [cytosol] + L-Methionine Sulfoxide [cytosol] + hydrogenphosphate [cytosol] | several | - | - | -
MET_Dtex: D-Methionine diffusion extracellular to periplasm | D-Methionine [extracellular space] <=> D-Methionine [periplasm] | several | - | - | -
METDabcpp: D-methionine transport via ABC system, periplasmatic | ATP [cytosol] + Water [cytosol] + D-Methionine [periplasm] => ADP [cytosol] + proton [cytosol] + D-Methionine [cytosol] + hydrogenphosphate [cytosol] | several | - | - | -
MET_Ltex: L-methionine diffusion extracellular to periplasm | L-methionine [extracellular space] <=> L-methionine [periplasm] | several | - | - | -
METabcpp: L-methionine transport via ABC system, periplasmatic | ATP [cytosol] + Water [cytosol] + L-methionine [periplasm] => ADP [cytosol] + proton [cytosol] + L-methionine [cytosol] + hydrogenphosphate [cytosol] | several | - | - | -
MG2tex: magnesium diffusion extracellular to periplasm | magnesium [extracellular space] <=> magnesium [periplasm] | several | - | - | -
MG2abcpp: magnesium transport via ABC system, periplasmatic | ATP [cytosol] + Water [cytosol] + magnesium [periplasm] => ADP [cytosol] + proton [cytosol] + magnesium [cytosol] + hydrogenphosphate [cytosol] | several | - | - | -
MGt5pp: magnesium transport in/out via permease (no H+), periplasmatic | magnesium [cytosol] <=> magnesium [periplasm] | several | - | - | -
MK8tpp: Menaquinone Secretion/ Uptake (Menaquinone 8), periplasmatic | Menaquinone 8 [cytosol] <=> Menaquinone 8 [periplasm] | several | - | - | -
MQN8tex: Menaquinone 8 diffusion extracellular to periplasm | Menaquinone 8 [extracellular space] <=> Menaquinone 8 [periplasm] | several | - | - | -
MN2tex: Mn2+ diffusion extracellular to periplasm | Mn2+ [extracellular space] <=> Mn2+ [periplasm] | several | - | - | -
MNabcpp: manganese transport via ABC system, periplasmatic | ATP [cytosol] + Water [cytosol] + Mn2+ [periplasm] => ADP [cytosol] + proton [cytosol] + Mn2+ [cytosol] + hydrogenphosphate [cytosol] | several | - | - | -
MNt2pp: manganese transport in via proton symport, periplasmatic | proton [periplasm] + Mn2+ [periplasm] => proton [cytosol] + Mn2+ [cytosol] | several | - | - | -
MNLtex: D-Mannitol diffusion extracellular to periplasm | D-Mannitol [extracellular space] <=> D-Mannitol [periplasm] | several | - | - | -
MNLptspp: mannitol transport via PEP:Pyr PTS, periplasmatic | D-Mannitol [periplasm] + Phosphoenolpyruvate [cytosol] => D-Mannitol 1-phosphate [cytosol] + Pyruvate [cytosol] | several | - | - | -
NA1tex: Sodium diffusion extracellular to periplasm | Sodium [extracellular space] <=> Sodium [periplasm] | several | - | - | -
NAt3pp: sodium transport out via proton antiport, periplasmatic | proton [periplasm] + Sodium [cytosol] => proton [cytosol] + Sodium [periplasm] | several | - | - | -
NCHLPHNCLtex: Nitrosochloramphenicol diffusion extracellular to periplasm | Nitrosochloramphenicol [extracellular space] <=> Nitrosochloramphenicol [periplasm] | several | - | - | -
NH4tbpp: Transport of Ammonium ion, periplasmatic | Ammonium [periplasm] <=> Ammonium [cytosol] | several | - | - | -
NH4tex: Ammonium diffusion extracellular to periplasm | Ammonium [extracellular space] <=> Ammonium [periplasm] | several | - | - | -
NI2tex: nickel diffusion extracellular to periplasm | nickel [extracellular space] <=> nickel [periplasm] | several | - | - | -
NIabcpp: nickel transport via ABC system, periplasmatic | ATP [cytosol] + Water [cytosol] + nickel [periplasm] => ADP [cytosol] + proton [cytosol] + nickel [cytosol] + hydrogenphosphate [cytosol] | several | - | - | -
NMNtex: NMN diffusion extracellular to periplasm | NMN [extracellular space] <=> NMN [periplasm] | several | - | - | -
NMNPpp: NMN permease, periplasmatic | NMN [periplasm] => NMN [cytosol] | several | - | - | -
NO2tex: Nitrite diffusion extracellular to periplasm | Nitrite [extracellular space] <=> Nitrite [periplasm] | several | - | - | -
NO2t2pp: nitrite transport in via proton symport, irreversible, periplasmatic | proton [periplasm] + Nitrite [periplasm] => proton [cytosol] + Nitrite [cytosol] | several | - | - | -
NO3t7pp: nitrate transport in via nitrite antiport, periplasmatic | Nitrite [cytosol] + Nitrate [periplasm] => Nitrite [periplasm] + Nitrate [cytosol] | several | - | - | -
NO3tex: Nitrate diffusion extracellular to periplasm | Nitrate [extracellular space] <=> Nitrate [periplasm] | several | - | - | -
NO3t2pp: nitrate transport in via proton symport, periplasmatic | proton [periplasm] + Nitrate [periplasm] => proton [cytosol] + Nitrate [cytosol] | several | - | - | -
NZPtex: Nitrazepam, Benzalin, Neozepam diffusion extracellular to periplasm | Nitrazepam, Benzalin, Neozepam [extracellular space] <=> Nitrazepam, Benzalin, Neozepam [periplasm] | several | - | - | -
O2t5ipp: O2 transport in via diffusion, periplasmatic | O2 [periplasm] => O2 [cytosol] | several | - | - | -
O2tex: O2 diffusion extracellular to periplasm | O2 [extracellular space] <=> O2 [periplasm] | several | - | - | -
OAAtex: Oxaloacetate diffusion extracellular to periplasm | Oxaloacetate [extracellular space] <=> Oxaloacetate [periplasm] | several | 5.3.2.2 | - | -
OAAt2rpp: Oxaloacetate transport in via proton symport reversible, periplasmatic | proton [periplasm] + Oxaloacetate [periplasm] <=> proton [cytosol] + Oxaloacetate [cytosol] | several | - | - | -
OCDCAtex: octadecanoate (n-C18:0) diffusion extracellular to periplasm | octadecanoate (n-C18:0) [extracellular space] <=> octadecanoate (n-C18:0) [periplasm] | several | - | - | -
OCDCAt2pp: Octadecanoate transport via proton symport, periplasmatic | proton [periplasm] + octadecanoate (n-C18:0) [periplasm] => proton [cytosol] + octadecanoate (n-C18:0) [cytosol] | several | - | - | -
OXAtepp: Oxalate secretion by diffusion, periplasmatic | oxalate(2-) [cytosol] => oxalate(2-) [periplasm] | several | - | - | -
OXAtex: oxalate(2-) diffusion extracellular to periplasm | oxalate(2-) [extracellular space] <=> oxalate(2-) [periplasm] | several | - | - | -
PBtex: Lead diffusion extracellular to periplasm | Lead [extracellular space] <=> Lead [periplasm] | several | - | - | -
PBtpp: Lead (Pb+2) ABC transporter, periplasmatic | ATP [cytosol] + Water [cytosol] + Lead [cytosol] => ADP [cytosol] + proton [cytosol] + Lead [periplasm] + hydrogenphosphate [cytosol] | several | - | - | -
PCRESOLtex: p-Cresol diffusion extracellular to periplasm | p-Cresol [extracellular space] <=> p-Cresol [periplasm] | several | - | - | -
PCRESOLt2rpp: p-cresol transport via proton symport, periplasmatic | proton [periplasm] + p-Cresol [periplasm] <=> proton [cytosol] + p-Cresol [cytosol] | several | - | - | -
PHEMEtex: Protoheme diffusion extracellular to periplasm | Protoheme [extracellular space] <=> Protoheme [periplasm] | several | - | - | -
HEMEtipp: Heme transport via ABC system, periplasmatic | ATP [cytosol] + Water [cytosol] + Protoheme [periplasm] => ADP [cytosol] + proton [cytosol] + Protoheme [cytosol] + hydrogenphosphate [cytosol] | several | - | - | -
PHE_Ltex: L-phenylalanine diffusion extracellular to periplasm | L-phenylalanine [extracellular space] <=> L-phenylalanine [periplasm] | several | - | - | -
PHEt2pp: L-phenylalanine transport via proton symport, periplasmatic | proton [periplasm] + L-phenylalanine [periplasm] => proton [cytosol] + L-phenylalanine [cytosol] | several | - | - | -
PHEtecpp: Transport of L-Phenylalanine  via Diffusion, periplasmatic | L-phenylalanine [periplasm] <=> L-phenylalanine [cytosol] | several | - | - | -
PIMEtex: Pimelate diffusion extracellular to periplasm | Pimelate [extracellular space] <=> Pimelate [periplasm] | several | - | - | -
PIMEtrpp: pimelate transport via diffusion, reversible, periplasmatic | Pimelate [periplasm] <=> Pimelate [cytosol] | several | - | - | -
PIabcpp: phosphate transport via ABC system, periplasmatic | ATP [cytosol] + Water [cytosol] + hydrogenphosphate [periplasm] => ADP [cytosol] + proton [cytosol] + 2 hydrogenphosphate [cytosol] | several | - | - | -
PIt6bipp: PIt6b irreversible, periplasmatic | proton [periplasm] + hydrogenphosphate [periplasm] => proton [cytosol] + hydrogenphosphate [cytosol] | several | - | - | -
PIt7irpp: PIt7ir, periplasmatic | 3 Sodium [periplasm] + hydrogenphosphate [periplasm] => 3 Sodium [cytosol] + hydrogenphosphate [cytosol] | several | - | - | -
PItex: hydrogenphosphate diffusion extracellular to periplasm | hydrogenphosphate [extracellular space] <=> hydrogenphosphate [periplasm] | several | - | - | -
PNTO_Rtex: (R)-Pantothenate diffusion extracellular to periplasm | (R)-Pantothenate [extracellular space] <=> (R)-Pantothenate [periplasm] | several | - | - | -
PNTOt4pp: Pantothenate sodium symporter, periplasmatic | Sodium [periplasm] + (R)-Pantothenate [periplasm] => Sodium [cytosol] + (R)-Pantothenate [cytosol] | several | - | - | -
PPAt2rpp: Propionate transport via proton symport reversible, periplasmatic | proton [cytosol] + Propionate [cytosol] <=> proton [periplasm] + Propionate [periplasm] | several | - | - | -
PPAtex: propionate diffusion extracellular to periplasm | Propionate [extracellular space] <=> Propionate [periplasm] | several | - | - | -
PPItepp: Diphosphate exporter, periplasmatic | Diphosphate [cytosol] => Diphosphate [periplasm] | several | - | - | -
PPItex: Diphosphate diffusion extracellular to periplasm | Diphosphate [extracellular space] <=> Diphosphate [periplasm] | several | - | - | -
PPPNtex: Phenylpropanoate diffusion extracellular to periplasm | Phenylpropanoate [extracellular space] <=> Phenylpropanoate [periplasm] | several | - | - | -
PPPNt2rpp: 3-phenylpropionate transport via proton symport, reversible, periplasmatic | proton [periplasm] + Phenylpropanoate [periplasm] <=> proton [cytosol] + Phenylpropanoate [cytosol] | several | - | - | -
PRO_Ltex: L-proline diffusion extracellular to periplasm | L-proline [extracellular space] <=> L-proline [periplasm] | several | - | - | -
PROPAT4tepp: Transport of Proline via Pat4, periplasmatic | L-proline [periplasm] <=> L-proline [cytosol] | several | - | - | -
PROabcpp: L-proline transport via ABC system, periplasmatic | ATP [cytosol] + Water [cytosol] + L-proline [periplasm] => ADP [cytosol] + proton [cytosol] + hydrogenphosphate [cytosol] + L-proline [cytosol] | several | - | - | -
PROt2pp: L proline transport in via proton symport, periplasmatic | proton [periplasm] + L-proline [periplasm] => proton [cytosol] + L-proline [cytosol] | several | - | - | -
PROt4pp: Na+/Proline-L Symporter, periplasmatic | Sodium [periplasm] + L-proline [periplasm] => Sodium [cytosol] + L-proline [cytosol] | several | - | - | -
PTRCtex: Putrescine diffusion extracellular to periplasm | Putrescine [extracellular space] <=> Putrescine [periplasm] | several | - | - | -
PTRCabcpp: Putrescine-ABC transport, periplasmatic | ATP [cytosol] + Water [cytosol] + Putrescine [periplasm] => ADP [cytosol] + proton [cytosol] + hydrogenphosphate [cytosol] + Putrescine [cytosol] | several | 3.6.3.31 | - | -
PTRCt2pp: putrescine transport in via proton symport, periplasmatic | proton [periplasm] + Putrescine [periplasm] => proton [cytosol] + Putrescine [cytosol] | several | - | - | -
PYRtex: pyruvate diffusion extracellular to periplasm | Pyruvate [extracellular space] <=> Pyruvate [periplasm] | several | - | - | -
RIB_Dtex: D-ribose diffusion extracellular to periplasm | D-ribose [extracellular space] <=> D-ribose [periplasm] | several | - | - | -
RIBabcpp: D-ribose transport via ABC system, periplasmatic | ATP [cytosol] + Water [cytosol] + D-ribose [periplasm] => ADP [cytosol] + proton [cytosol] + hydrogenphosphate [cytosol] + D-ribose [cytosol] | several | 3.6.3.17 | - | -
RIBABCtepp: D-ribose transport out via ABC system, periplasmatic | ATP [cytosol] + Water [cytosol] + D-ribose [cytosol] => ADP [cytosol] + proton [cytosol] + hydrogenphosphate [cytosol] + D-ribose [periplasm] | several | - | - | -
RMNtex: L-Rhamnose diffusion extracellular to periplasm | L-Rhamnose [extracellular space] <=> L-Rhamnose [periplasm] | several | - | - | -
RMNt2pp: L-rhamnose transport via proton symport, periplasmatic | proton [periplasm] + L-Rhamnose [periplasm] <=> proton [cytosol] + L-Rhamnose [cytosol] | several | - | - | -
SALCNtex: Salicin diffusion extracellular to periplasm | Salicin [extracellular space] <=> Salicin [periplasm] | several | - | - | -
SALCptspp: salicin transport via PEP:Pyr PTS, periplasmatic | Phosphoenolpyruvate [cytosol] + Salicin [periplasm] => Pyruvate [cytosol] + Salicin 6-phosphate [cytosol] | several | - | - | -
SBT_Dtex: D-glucitol diffusion extracellular to periplasm | D-glucitol [extracellular space] <=> D-glucitol [periplasm] | several | - | - | -
SBTptspp: D sorbitol transport via PEPPyr PTS, periplasmatic | Phosphoenolpyruvate [cytosol] + D-glucitol [periplasm] => Pyruvate [cytosol] + D-Sorbitol 6-phosphate [cytosol] | several | - | - | -
SBTt6pp: D sorbitol transport in via proton symport, periplasmatic | proton [periplasm] + D-glucitol [periplasm] <=> proton [cytosol] + D-glucitol [cytosol] | several | - | - | -
SELNItex: selenite diffusion extracellular to periplasm | selenite [extracellular space] <=> selenite [periplasm] | several | - | - | -
SELtex: selenate diffusion extracellular to periplasm | selenate [extracellular space] <=> selenate [periplasm] | several | - | - | -
SER_Dtex: D-serine diffusion extracellular to periplasm | D-serine [extracellular space] <=> D-serine [periplasm] | several | - | - | -
DSERt2rpp: d_Serine transport via proton symport, periplasmatic | proton [periplasm] + D-serine [periplasm] <=> proton [cytosol] + D-serine [cytosol] | several | - | - | -
SER_Ltex: L-serine diffusion extracellular to periplasm | L-serine [extracellular space] <=> L-serine [periplasm] | several | - | - | -
r2471pp: Major Facilitator (Mfs) Tcdb:2.A.18.8.1, periplasmatic | proton [periplasm] + L-serine [periplasm] => proton [cytosol] + L-serine [cytosol] | several | - | - | -
r2526pp: Major Facilitator (Mfs) Tcdb:2.A.1.44.1, periplasmatic | L-serine [periplasm] <=> L-serine [cytosol] | several | - | - | -
SO4tex: sulfate diffusion extracellular to periplasm | sulfate [extracellular space] <=> sulfate [periplasm] | several | - | - | -
SULabcpp: sulfate transport via ABC system, periplasmatic | ATP [cytosol] + Water [cytosol] + sulfate [periplasm] => ADP [cytosol] + proton [cytosol] + hydrogenphosphate [cytosol] + sulfate [cytosol] | several | 3.6.3.25 | - | -
SPMDtex: Spermidine diffusion extracellular to periplasm | Spermidine [extracellular space] <=> Spermidine [periplasm] | several | - | - | -
SPMDabcpp: spermidine transport via ABC system, periplasmatic | ATP [cytosol] + Water [cytosol] + Spermidine [periplasm] => ADP [cytosol] + proton [cytosol] + hydrogenphosphate [cytosol] + Spermidine [cytosol] | several | 3.6.3.31 | - | -
SUCRtex: Sucrose diffusion extracellular to periplasm | Sucrose [extracellular space] <=> Sucrose [periplasm] | several | - | - | -
SUCptspp: sucrose transport via PEP:Pyr PTS, periplasmatic | Phosphoenolpyruvate [cytosol] + Sucrose [periplasm] => Pyruvate [cytosol] + Sucrose 6-phosphate [cytosol] | several | - | - | -
TAURtex: Taurine diffusion extracellular to periplasm | Taurine [extracellular space] <=> Taurine [periplasm] | several | - | - | -
TCHOLAtex: Taurocholate diffusion extracellular to periplasm | taurocholate [extracellular space] <=> taurocholate [periplasm] | several | - | - | -
TDCHOLAtex: taurochenodeoxycholate diffusion extracellular to periplasm | taurochenodeoxycholate [extracellular space] <=> taurochenodeoxycholate [periplasm] | several | - | - | -
TDECHOLAtex: Taurodeoxycholic acid diffusion extracellular to periplasm | Taurodeoxycholic acid [extracellular space] <=> Taurodeoxycholic acid [periplasm] | several | - | - | -
THMtex: Thiamin diffusion extracellular to periplasm | Thiamin [extracellular space] <=> Thiamin [periplasm] | several | - | - | -
THMabcpp: thiamine transport via ABC system, periplasmatic | ATP [cytosol] + Water [cytosol] + Thiamin [periplasm] => ADP [cytosol] + proton [cytosol] + hydrogenphosphate [cytosol] + Thiamin [cytosol] | several | - | - | -
THR_Ltex: L-threonine diffusion extracellular to periplasm | L-threonine [extracellular space] <=> L-threonine [periplasm] | several | - | - | -
THRt2rpp: L-threonine reversible transport via proton symport, periplasmatic | proton [periplasm] + L-threonine [periplasm] <=> proton [cytosol] + L-threonine [cytosol] | several | - | - | -
THYMDtex: Thymidine diffusion extracellular to periplasm | Thymidine [extracellular space] <=> Thymidine [periplasm] | several | - | - | -
THMDt2rpp: Thymidine Transport in via Proton Symport Reversible, periplasmatic | proton [periplasm] + Thymidine [periplasm] <=> proton [cytosol] + Thymidine [cytosol] | several | - | - | -
TMAOtex: Trimethylamine N-oxide diffusion extracellular to periplasm | Trimethylamine N-oxide [extracellular space] <=> Trimethylamine N-oxide [periplasm] | several | - | - | -
TMAtex: trimethylamine diffusion extracellular to periplasm | trimethylamine [extracellular space] <=> trimethylamine [periplasm] | several | - | - | -
TREtex: Trehalose diffusion extracellular to periplasm | Trehalose [extracellular space] <=> Trehalose [periplasm] | several | - | - | -
TREptspp: trehalose transport via PEP:Pyr PTS, periplasmatic | Phosphoenolpyruvate [cytosol] + Trehalose [periplasm] => Pyruvate [cytosol] + alpha,alpha-Trehalose 6-phosphate [cytosol] | several | 2.7.1.69 | - | -
TRP_Ltex: L-tryptophan diffusion extracellular to periplasm | L-tryptophan [extracellular space] <=> L-tryptophan [periplasm] | several | - | - | -
TRPt2rpp: L-tryptophan reversible transport via proton symport, periplasmatic | proton [periplasm] + L-tryptophan [periplasm] <=> proton [cytosol] + L-tryptophan [cytosol] | several | - | - | -
TSULtex: thiosulfate(2-) diffusion extracellular to periplasm | thiosulfate(2-) [extracellular space] <=> thiosulfate(2-) [periplasm] | several | - | - | -
TSULabcpp: thiosulfate transport via ABC system, periplasmatic | ATP [cytosol] + Water [cytosol] + thiosulfate(2-) [periplasm] => ADP [cytosol] + proton [cytosol] + hydrogenphosphate [cytosol] + thiosulfate(2-) [cytosol] | several | 3.6.3.25 | - | -
TTDCAtex: tetradecanoate (n-C14:0) diffusion extracellular to periplasm | tetradecanoate (n-C14:0) [extracellular space] <=> tetradecanoate (n-C14:0) [periplasm] | several | - | - | -
TTDCAt2pp: Tetradecanoate transport via proton symport, periplasmatic | proton [periplasm] + tetradecanoate (n-C14:0) [periplasm] => proton [cytosol] + tetradecanoate (n-C14:0) [cytosol] | several | - | - | -
TYR_Ltex: L-tyrosine diffusion extracellular to periplasm | L-tyrosine [extracellular space] <=> L-tyrosine [periplasm] | several | - | - | -
TYRt2rpp: L-tyrosine reversible transport via proton symport, periplasmatic | proton [periplasm] + L-tyrosine [periplasm] <=> proton [cytosol] + L-tyrosine [cytosol] | several | - | - | -
URAtex: uracil diffusion extracellular to periplasm | uracil [extracellular space] <=> uracil [periplasm] | several | - | - | -
URAt2pp: uracil transport in via proton symport, periplasmatic | proton [periplasm] + uracil [periplasm] => proton [cytosol] + uracil [cytosol] | several | - | - | -
URItex: Uridine diffusion extracellular to periplasm | Uridine [extracellular space] <=> Uridine [periplasm] | several | - | - | -
URIt2rpp: Uridine Transport in via Proton Symport Reversible, periplasmatic | proton [periplasm] + Uridine [periplasm] <=> proton [cytosol] + Uridine [cytosol] | several | - | - | -
VAL_Ltex: L-valine diffusion extracellular to periplasm | L-valine [extracellular space] <=> L-valine [periplasm] | several | - | - | -
VALabcpp: L-valine transport via ABC system, periplasmatic | ATP [cytosol] + Water [cytosol] + L-valine [periplasm] => ADP [cytosol] + proton [cytosol] + hydrogenphosphate [cytosol] + L-valine [cytosol] | several | - | - | -
VALt2rpp: L-valine reversible transport via proton symport, periplasmatic | proton [periplasm] + L-valine [periplasm] <=> proton [cytosol] + L-valine [cytosol] | several | - | - | -
XANtex: Xanthine diffusion extracellular to periplasm | Xanthine [extracellular space] <=> Xanthine [periplasm] | several | - | - | -
XANt2pp: xanthine transport in via proton symport, periplasmatic | proton [periplasm] + Xanthine [periplasm] => proton [cytosol] + Xanthine [cytosol] | several | - | - | -
XTSNtex: xanthosine diffusion extracellular to periplasm | xanthosine [extracellular space] <=> xanthosine [periplasm] | several | - | - | -
XTSNt2rpp: Xanthosine transport via proton symport (periplasm), periplasmatic | proton [periplasm] + xanthosine [periplasm] <=> proton [cytosol] + xanthosine [cytosol] | several | - | - | -
XYL_Dtex: aldehydo-D-xylose diffusion extracellular to periplasm | aldehydo-D-xylose [extracellular space] <=> aldehydo-D-xylose [periplasm] | several | - | - | -
XYLabcpp: D-xylose transport via ABC system, periplasmatic | ATP [cytosol] + Water [cytosol] + aldehydo-D-xylose [periplasm] => ADP [cytosol] + proton [cytosol] + hydrogenphosphate [cytosol] + aldehydo-D-xylose [cytosol] | several | - | - | -
XYLtpp: D-Xylose Reversible Transport, periplasmatic | aldehydo-D-xylose [periplasm] <=> aldehydo-D-xylose [cytosol] | several | - | - | -
ZN2tex: Zinc diffusion extracellular to periplasm | Zinc [extracellular space] <=> Zinc [periplasm] | several | - | - | -
ZNabcpp: zinc transport via ABC system, periplasmatic | ATP [cytosol] + Water [cytosol] + Zinc [periplasm] => ADP [cytosol] + proton [cytosol] + hydrogenphosphate [cytosol] + Zinc [cytosol] | several | 3.6.3.5 | - | -